1357994.3 (emmamglass/PATHGENN): Pantothenate and CoA biosynthesis
Organism: Campylobacter jejuni subsp. jejuni 00-2425
13 reactions and 11 genes.
The model file names no subsystems; reactions are grouped by the subsystem or pathway that their identifiers have in BiGG, VMH, KEGG or MetaCyc, so a group may be only a fragment of its pathway.
Identifiers like cje:Cj0574 are KEGG genes, often of other species, which seem to stand in for this genome's matching genes.

1. Acetolactate Synthase (rxn33164_c), EC 2.2.1.6
   2 Pyruvate + H+ → ALCTT + CO2  (cytosol)
   Genes: cje:Cj0574 or cje:Cj0575

2. 2,3-Dihydroxy-3-Methylbutanoate:Nadp+ Oxidoreductase (Isomerizing) (rxn33637_c), EC 1.1.1.86
   NADPH + H+ + ALCTT ⇌ NADP + 2,3-Dihydroxy-isovalerate  (cytosol)
   Genes: cje:Cj0632

3. 2,3-Dihydroxy-3-methylbutanoate hydro-lyase (rxn32553_c), EC 4.2.1.9
   2,3-Dihydroxy-isovalerate → H2O + 3-Methyl-2-oxobutanoate  (cytosol)
   Genes: cje:Cj0013

4. 3-CH3-2-OXOBUTANOATE-OH-CH3-XFER-RXN (rxn30578_c), EC 2.1.2.11
   H2O + 3-Methyl-2-oxobutanoate + 5-10-Methylenetetrahydrofolate ⇌ 2-Dehydropantoate + Tetrahydrofolate  (cytosol)
   Genes: cje:Cj0298c

5. (R)-Pantoate:NADP+ 2-oxidoreductase (rxn37906_c), EC 1.1.1.169
   Pantoate + NADP ⇌ NADPH + H+ + 2-Dehydropantoate  (cytosol)
   Genes: sdz:Asd1617_00381

6. CoA:apo-[acyl-carrier-protein] pantetheinephosphotransferase (rxn06023_c), EC 2.7.8.-, 2.7.8.7
   apo-ACP + CoA ⇌ Adenosine 3-5-bisphosphate + ACP  (cytosol)
   Genes: cje:Cj1409

7. ATP:pantothenate 4'-phosphotransferase (rxn02128_c), EC 2.7.1.33, 2.7.1.34
   Pantetheine + ATP ⇌ Phosphopantetheine + ADP + H+  (cytosol)
   Genes: cjej:N564_00377

8. Pantetheine-Phosphate Adenylyltransferase (rxn32643_c), EC 2.7.7.3
   Phosphopantetheine + ATP → Dephospho-CoA + PPi  (cytosol)
   Genes: cje:Cj0767c

9. Dephospho-Coa Kinase (rxn33067_c), EC 2.7.1.24
   ATP + Dephospho-CoA → ADP + CoA + H+  (cytosol)
   Genes: cje:Cj1530

10. ATP:pantothenate 4'-phosphotransferase (rxn12510_c), EC 2.7.1.33
   ATP + PAN ⇌ ADP + H+ + 4-phosphopantothenate  (cytosol)
   Genes: cjej:N564_00377

11. (R)-4'-Phosphopantothenate:L-Cysteine Ligase (rxn09177_c), EC 6.3.2.5
   4-phosphopantothenate + CTP + L-Cysteine → PPi + CMP + 2 H+ + (R)-4'-Phosphopantothenoyl-L-cysteine  (cytosol)
   Genes: cjej:N564_00799

12. N-[(R)-4'-Phosphopantothenoyl]-L-cysteine carboxy-lyase (rxn02341_c), EC 4.1.1.36
   (R)-4'-Phosphopantothenoyl-L-cysteine + H+ → CO2 + Phosphopantetheine  (cytosol)
   Genes: cjej:N564_00799

13. ATP:pantothenate 4'-phosphotransferase (rxn03047_c), EC 2.7.1.33
   N-Pantothenoylcysteine + ATP ⇌ ADP + H+ + (R)-4'-Phosphopantothenoyl-L-cysteine  (cytosol)
   Genes: cjej:N564_00377

Genes: cje:Cj0013, cje:Cj0767c, cje:Cj0574, cje:Cj0575, cje:Cj1409, cje:Cj0298c, sdz:Asd1617_00381, cjej:N564_00799, cjej:N564_00377, cje:Cj1530, cje:Cj0632